One subsystem of Gut microbiome atlas model msp_0921, a genome-scale metabolic model of Ruminococcus sp. UBA1828 (metagenomic species pangenome msp_0921): 17 reactions.
The model file names no subsystems; reactions are grouped by the subsystem or pathway that their identifiers have in BiGG, VMH, KEGG or MetaCyc, so a group may be only a fragment of its pathway.

1. (R)-Mevalonate:NAD+ oxidoreductase (CoA-acetylating), EC 1.1.1.88
   2 NAD + CoA + Mevalonic acid ⇌ 2 NADH + 2 H+ + HMG-CoA  (cytosol)

2. ATP:(R)-5-phosphomevalonate phosphotransferase, EC 2.7.4.2
   ATP + 5-phosphomevalonate ⇌ ADP + 5-diphosphomevalonate  (cytosol)

3. ATP:(R)-5-diphosphomevalonate carboxy-lyase (dehydrating), EC 4.1.1.33
   ATP + 5-diphosphomevalonate → ADP + Phosphate + CO2 + Isopentenyldiphosphate  (cytosol)

4. Isopentenyl-diphosphate delta3-delta2-isomerase, EC 5.3.3.2
   Isopentenyldiphosphate ⇌ DMAPP  (cytosol)

5. Dimethylallyl-diphosphate:isopentenyl-diphosphate, EC 2.5.1.1, 2.5.1.10, 2.5.1.29
   Isopentenyldiphosphate + DMAPP → PPi + Geranyldiphosphate  (cytosol)

6. Geranyl-diphosphate:isopentenyl-diphosphate geranyltrans-transferase, EC 2.5.1.1, 2.5.1.10, 2.5.1.29
   Isopentenyldiphosphate + Geranyldiphosphate → PPi + Farnesyldiphosphate  (cytosol)

7. trans,trans-Farnesyl-diphosphate:isopentenyl-diphosphate, EC 2.5.1.29
   Isopentenyldiphosphate + Farnesyldiphosphate → PPi + Geranylgeranyl diphosphate  (cytosol)

8. rxn01487, EC 1.3.1.83
   3 NADPH + 3 H+ + Geranylgeranyl diphosphate → 3 NADP + Phytyl diphosphate  (cytosol)

9. decaprenyl synthase, EC 2.5.1.91
   7 Isopentenyldiphosphate + Farnesyldiphosphate → 7 PPi + all trans Decaprenyl diphosphate  (cytosol)

10. di-trans,poly-cis-Decaprenyl-diphosphate:isopentenyl-diphosphate, EC 2.5.1.31
   7 Isopentenyldiphosphate + trans,trans,cis-Geranylgeranyl diphosphate → 7 PPi + Bactoprenyl diphosphate  (cytosol)

11. CTP: 2-C-Methyl-D-erythritol 4-phosphate cytidylyltransferase, EC 2.7.7.60
   CTP + 2-C-methyl-D-erythritol4-phosphate ⇌ PPi + 4--cytidine5-diphospho-2-C-methyl-D-erythritol  (cytosol)

12. ATP: 4-(Cytidine 5'-diphospho)-2-C-methyl-D-erythritol, EC 2.7.1.148
   ATP + 4--cytidine5-diphospho-2-C-methyl-D-erythritol ⇌ ADP + 2-phospho-4--cytidine5-diphospho-2-C-methyl-D-erythritol  (cytosol)

13. 2-Phospho-4-(cytidine 5'-diphospho)-2-C-methyl-D-erythritol, EC 4.6.1.12
   CMP + 2-C-methyl-D-erythritol2-4-cyclodiphosphate → 2-phospho-4--cytidine5-diphospho-2-C-methyl-D-erythritol  (cytosol)

14. 1-Deoxy-D-xylulose-5-phosphate isomeroreductase, EC 1.1.1.267
   NADP + 2-C-methyl-D-erythritol4-phosphate ⇌ NADPH + H+ + 1-deoxy-D-xylulose5-phosphate  (cytosol)

15. (E)-4-hydroxy-3-methylbut-2-en-1-yl-diphosphate:oxidized ferredoxinoxidoreductase (hydrating), EC 1.17.7.1
   2-C-methyl-D-erythritol2-4-cyclodiphosphate + 2 Reducedferredoxin ⇌ H2O + 1-Hydroxy-2-methyl-2-butenyl 4-diphosphate + 2 Oxidizedferredoxin  (cytosol)

16. isopentenyl-diphosphate:NAD(P)+ oxidoreductase, EC 1.17.1.2
   NADPH + H+ + 1-Hydroxy-2-methyl-2-butenyl 4-diphosphate → H2O + NADP + Isopentenyldiphosphate  (cytosol)

17. 1-hydroxy-2-methyl-2-(E)-butenyl 4-diphosphate reductase (dmpp), EC 1.17.1.2
   NADH + H+ + 1-Hydroxy-2-methyl-2-butenyl 4-diphosphate → H2O + NAD + DMAPP  (cytosol)

Subsystem: Terpenoid backbone biosynthesis